Riboflavin metabolism - Actinomyces sp. oral taxon 414
KEGG pathway acq00740
Organism: Actinomyces sp. oral taxon 414 (Prokaryotes > Bacteria > Actinomycetota > Actinomyces)
Derived from the reference map by orthology, which does not show that the pathway is active here.
Class: Metabolism > Metabolism of cofactors and vitamins

Reactions
- Riboflavin => FMN. ATP + Riboflavin <=> ADP + FMN (R00549, EC 2.7.1.26). Catalysed by riboflavin kinase / FMN adenylyltransferase: AM609_03700.
- FMN => FAD. ATP + FMN <=> Diphosphate + FAD (R00161, EC 2.7.7.2). Catalysed by riboflavin kinase / FMN adenylyltransferase: AM609_03700.
- FMN => Reduced FMN. Reduced FMN + NADP+ <=> FMN + NADPH + H+ (R05706, EC 1.5.1.38). Catalysed by FMN reductase (NADPH): AM609_00885.
